# De Novo Triacylglycerol Biosynthesis TG(15:0/14:0/18:3(9Z,12Z,15Z)) (SMP0016943, PW017818)

Organism: Homo sapiens
Category: Metabolite Pathway / Metabolic

## Reactions and transport
1. NADH + Dihydroxyacetone phosphate + Hydrogen Ion => NAD + Glycerol 3-phosphate; catalysed by Glycerol-3-phosphate dehydrogenase [NAD(+)], cytoplasmic (GPD1)
2. Pentadecanoyl-CoA + Glycerol 3-phosphate => Coenzyme A + LPA(15:0/0:0); catalysed by Glycerol-3-phosphate acyltransferase 1, mitochondrial (GPAM)
3. LPA(15:0/0:0) + Tetradecanoyl-CoA => Coenzyme A + PA(15:0/14:0); catalysed by 1-acyl-sn-glycerol-3-phosphate acyltransferase alpha (AGPAT1)
4. Water + PA(15:0/14:0) => DG(15:0/14:0/0:0) + Phosphate; catalysed by Phosphatidate phosphatase LPIN1 (LPIN1)
5. alpha-Linolenoyl-CoA + DG(15:0/14:0/0:0) => Coenzyme A + TG(15:0/14:0/18:3(9Z,12Z,15Z)); catalysed by Diacylglycerol O-acyltransferase 1 (DGAT1)

## Linked pathways
Glycolysis via Dihydroxyacetone phosphate

## Proteins
Glycerol-3-phosphate acyltransferase 1, mitochondrial (GPAM, Q9HCL2); Glycerol-3-phosphate dehydrogenase [NAD(+)], cytoplasmic (GPD1, P21695); 1-acyl-sn-glycerol-3-phosphate acyltransferase alpha (AGPAT1, Q99943); Diacylglycerol O-acyltransferase 1 (DGAT1, O75907); Phosphatidate phosphatase LPIN1 (LPIN1, Q14693)

## Metabolites
Coenzyme A; DG(15:0/14:0/0:0); Dihydroxyacetone phosphate; Glycerol 3-phosphate; Hydrogen Ion; LPA(15:0/0:0); NAD; NADH; PA(15:0/14:0); Pentadecanoyl-CoA; Phosphate; TG(15:0/14:0/18:3(9Z,12Z,15Z)); Tetradecanoyl-CoA; Water; alpha-Linolenoyl-CoA

## Description
A triglyceride (TG, triacylglycerol, TAG, or triacylglyceride) is an ester derived from glycerol and three fatty acids. Triglycerides are the main constituents of body fat in humans and other animals, as well as vegetable fat. They are also present in the blood to enable the bidirectional transference of adipose fat and blood glucose from the liver, and are a major component of human skin oils. (Wikipedia) De novo biosynthesis of triglycerides is also known as the phosphatidic acid pathway, and it is mainly associated with the liver and adipose tissue. All membrane-localized enzymes are coloured dark green in the image. First, dihydroxyacetone phosphate (or glycerone phosphate) from glycolysis is used by the cytosolic enzyme glycerol-3-phosphate dehydrogenase [NAD(+)] to synthesize sn-glycerol 3-phosphate. Second, the mitochondrial outer membrane enzyme glycerol-3-phosphate acyltransferase esterifies an acyl-group to the sn-1 position of sn-glycerol 3-phosphate to form 1-acyl-sn-glycerol 3-phosphate (lysophosphatidic acid or LPA). The next three steps are localized to the endoplasmic reticulum membrane. The enzyme 1-acyl-sn-glycerol-3-phosphate acyltransferase converts LPA into phosphatidic acid (1,2-diacyl-sn-glycerol 3-phosphate) by esterifying an acyl-group to the sn-2 position of the glycerol backbone. Next, magnesium-dependent phosphatidate phosphatase catalyzes the conversion of phosphatidic acid into diacylglycerol. Last, the enzyme diacylglycerol O-acyltransferase synthesizes triacylglycerol from diacylglycerol and a fatty acyl-CoA.

## References
PMID 18238778, PMID 21873652, PMID 16214399, PMID 8944226, PMID 24549054, PMID 7772607, PMID 14702039, PMID 17974005